One subsystem of Path2Models BMID000000142591, a genome-scale metabolic model of Thermotoga maritima (strain ATCC 43589 / MSB8 / DSM 3109 / JCM 10099): 10 reactions and 9 genes.
The model assigns no subsystems; reactions are grouped by the KEGG pathway of their KEGG reaction, so a group may be only a fragment of its pathway. Arrows are two-way because the pipeline did not curate directions.

- H(+) + UDP-N-acetylmuramoyl-L-alanyl-D-glutamyl-6-carboxy-L-lysyl-D-alanyl-D-alanine + ADP + phosphate <=> UDP-N-acetylmuramoyl-L-alanyl-D-gamma-glutamyl-meso-2,6-diaminoheptanedioate(4-) + ATP + D-alanyl-D-alanine in the intracellular. UDP-N-acetylmuramoyl-L-alanyl-D-glutamyl-meso-2,6-diaminoheptanedioate:D-alanyl-D-alanine ligase(ADP-forming) (EC 6.3.2.10, 6.3.2.15), encoded by MetaCyc_GC6P_249_MONOMER. KEGG R04617.
- H(+) + D-alanyl-D-alanine + ADP + phosphate <=> 2 D-alanine zwitterion + ATP in the intracellular. D-alanine:D-alanine ligase (ADP-forming) (EC 6.3.2.4), encoded by MetaCyc_GC6P_272_MONOMER. KEGG R01150.
- H(+) + UDP-N-acetylmuramoyl-L-alanyl-D-gamma-glutamyl-meso-2,6-diaminoheptanedioate(4-) + ADP + phosphate <=> ATP + meso-2,6-diaminopimelic acid dizwitterion + UDP-N-acetylmuramoyl-L-alanyl-D-glutamate(4-) in the intracellular. UDP-N-acetylmuramoyl-L-alanyl-D-glutamate:(L)-meso-2,6-diaminoheptanedioate gamma-ligase (ADP-forming) (EC 6.3.2.13), encoded by MetaCyc_GC6P_250_MONOMER. KEGG R02788.
- H(+) + ADP + phosphate + UDP-N-acetylmuramoyl-L-alanyl-D-glutamate(4-) <=> UDP-N-acetylmuramoyl-L-alaninate(3-) + ATP + D-glutamate in the intracellular. UDP-N-acetylmuramoyl-L-alanine:D-glutamate ligase(ADP-forming) (EC 6.3.2.9), encoded by MetaCyc_GC6P_247_MONOMER. KEGG R02783.
- H(+) + UDP-N-acetylmuramoyl-L-alaninate(3-) + ADP + phosphate <=> ATP + L-alanine zwitterion + UDP-N-acetyl-alpha-D-muramate in the intracellular. UDP-N-acetylmuramate:L-alanine ligase (ADP-forming) (EC 6.3.2.8), encoded by MetaCyc_GC6P_244_MONOMER. KEGG R03193.
- H(+) + UDP-N-acetyl-3-O-(1-carboxylatovinyl)-alpha-D-glucosamine + NADPH <=> NADP(+) + UDP-N-acetyl-alpha-D-muramate in the intracellular. UDP-N-acetylmuramate:NADP+ oxidoreductase (EC 1.1.1.158), encoded by MetaCyc_GC6P_1762_MONOMER. KEGG R03192.
- UDP-N-acetylmuramoyl-L-alanyl-D-glutamyl-6-carboxy-L-lysyl-D-alanyl-D-alanine + ditrans,octacis-undecaprenyl phosphate <=> N-acetylmuramoyl-L-alanyl-D-glutamyl-meso-2,6-diaminopimelyl-D-alanyl-D-alanine-diphosphoundecaprenol + UMP(2-) in the intracellular. UDP-N-acetylmuramoyl-L-alanyl-gamma-D-glutamyl-meso-2,6-diaminopimeloyl-D-alanyl-D-alanine:undecaprenyl-phosphate phospho-N-acetylmuramoyl-pentapeptide-transferase (EC 2.7.8.13), encoded by MetaCyc_GC6P_248_MONOMER. KEGG R05630.
- H(+) + N-acetylmuramoyl-L-alanyl-D-glutamyl-meso-2,6-diaminopimelyl-D-alanyl-D-alanine-diphosphoundecaprenyl-N-acetylglucosamine + UDP <=> N-acetylmuramoyl-L-alanyl-D-glutamyl-meso-2,6-diaminopimelyl-D-alanyl-D-alanine-diphosphoundecaprenol + UDP-N-acetyl-alpha-D-glucosamine(2-) in the intracellular. UDP-N-acetyl-D-glucosamine:undecaprenyl-diphospho-N-acetylmuramoyl-L-alanyl-gamma-D-glutamyl-meso-2,6-diaminopimeloyl-D-alanyl-D-alanine 4-beta-N-acetylglucosaminlytransferase (EC 2.4.1.227), encoded by MetaCyc_GC6P_245_MONOMER. KEGG R05032, R06174.
- UDP-N-acetyl-alpha-D-glucosamine(2-) + phosphoenolpyruvate <=> UDP-N-acetyl-3-O-(1-carboxylatovinyl)-alpha-D-glucosamine + phosphate in the intracellular. Phosphoenolpyruvate:UDP-N-acetyl-D-glucosamine 1-carboxyvinyl-transferase (EC 2.5.1.7), encoded by MetaCyc_GC6P_108_MONOMER. KEGG R00660.
- H(+) + undecaprenyldiphosphonato-N-acetyl-(N-acetylglucosaminyl)muramoyl-L-alanyl-gamma-D-glutamyl-L-lysyl-D-alanyl-D-alanine + UDP <=> undecaprenyldiphosphonato-N-acetylmuramoyl-L-alanyl-D-gamma-glutamyl-L-lysyl-D-alanyl-D-alanine + UDP-N-acetyl-alpha-D-glucosamine(2-) in the intracellular. UDP-N-acetyl-D-glucosamine:N-acetyl-alpha-D-muramyl(oyl-L-Ala-gamma-D-Glu-L-Lys-D-Ala-D-Ala)-diphosphoundecaprenol 4-beta-N-acetylglucosaminlytransferase (EC 2.4.1.227), encoded by MetaCyc_GC6P_245_MONOMER. KEGG R05662, R06173.

Subsystem: Peptidoglycan biosynthesis